KBase model GCF_000007765.1: Glycerophospholipid metabolism
Organism: Coxiella burnetii RSA 493
43 reactions and 9 genes.
The model file names no subsystems; reactions are grouped by the subsystem or pathway that their identifiers have in BiGG, VMH, KEGG or MetaCyc, so a group may be only a fragment of its pathway.

1. Glycerophosphodiester phosphodiesterase (Glycerophosphoglycerol) (rxn08669_c0), EC 3.1.4.46
   H2O + Glycerophosphoglycerol → H+ + Glycerol-3-phosphate + Glycerol  (cytosol)
   Genes: CBU_0642

2. sn-Glycerol-3-phosphate:NADP+ 2-oxidoreductase (rxn00612_c0), EC 1.1.1.94
   NADP + Glycerol-3-phosphate ⇌ NADPH + H+ + Glycerone-phosphate  (cytosol)
   Genes: gpsA
   KEGG R00844

3. sn-Glycerol-3-phosphate:NAD+ 2-oxidoreductase (rxn00611_c0), EC 1.1.1.8, 1.1.1.94
   NAD + Glycerol-3-phosphate ⇌ NADH + H+ + Glycerone-phosphate  (cytosol)
   Genes: gpsA
   KEGG R00842

4. sn-Glycerol-3-phosphate:(acceptor) 2-oxidoreductase (rxn00616_c0), EC 1.1.5.3, 1.1.99.5
   FAD + H+ + Glycerol-3-phosphate ⇌ Glycerone-phosphate + FADH2  (cytosol)
   Genes: glpD
   KEGG R00848

5. glycerol-3-phosphate acyltransferase (C18:0) (rxn08551_c0), EC 2.3.1.15
   H+ + Glycerol-3-phosphate + Octadecanoyl-ACP → ACP + 1-octadecanoyl-sn-glycerol 3-phosphate  (cytosol)
   Genes: CBU_1239 and plsX

6. 1-octadecanoyl-sn-glycerol 3-phosphate O-acyltransferase (n-C18:0) (rxn08088_c0), EC 2.3.1.51
   2 H+ + Octadecanoyl-ACP + 1-octadecanoyl-sn-glycerol 3-phosphate → ACP + 1,2-dioctadecanoyl-sn-glycerol 3-phosphate  (cytosol)
   Genes: CBU_0029

7. CDP-diacylglycerol synthetase (n-C18:0) (rxn08311_c0), EC 2.7.7.41
   CTP + 1,2-dioctadecanoyl-sn-glycerol 3-phosphate ⇌ PPi + H+ + CDP-1,2-dioctadecanoylglycerol  (cytosol)
   Genes: cdsA

8. Phosphatidylserine syntase (n-C18:0) (rxn09210_c0), EC 2.7.8.8
   L-Serine + CDP-1,2-dioctadecanoylglycerol → CMP + 2 H+ + phosphatidylserine dioctadecanoyl  (cytosol)
   Genes: pssA

9. Phosphatidylserine decarboxylase (n-C18:0) (rxn09202_c0), EC 4.1.1.65
   2 H+ + phosphatidylserine dioctadecanoyl → CO2 + phosphatidylethanolamine dioctadecanoyl  (cytosol)

10. Phosphatidylglycerol synthase (n-C18:0) (rxn09113_c0), EC 2.7.8.5
   Glycerol-3-phosphate + CDP-1,2-dioctadecanoylglycerol ⇌ CMP + Phosphatidylglycerophosphate dioctadecanoyl  (cytosol)
   Genes: pgsA

11. phosphatidylglycerol phosphate phosphatase (n-C18:0) (rxn09106_c0), EC 3.1.3.27
   H2O + Phosphatidylglycerophosphate dioctadecanoyl → Phosphate + H+ + Phosphatidylglycerol dioctadecanoyl  (cytosol)

12. Phosphatidylglycerol synthase (n-C16:0) (rxn09111_c0), EC 2.7.8.5
   Glycerol-3-phosphate + CDP-1,2-dihexadecanoylglycerol ⇌ CMP + Phosphatidylglycerophosphate dihexadecanoyl  (cytosol)
   Genes: pgsA

13. Phosphatidylglycerol synthase (n-C18:1) (rxn09114_c0), EC 2.7.8.5
   Glycerol-3-phosphate + CDP-1,2-dioctadec-11-enoylglycerol ⇌ CMP + Phosphatidylglycerophosphate dioctadec-11-enoyl  (cytosol)
   Genes: pgsA

14. glycerol-3-phosphate acyltransferase (C12:0) (rxn08546_c0), EC 2.3.1.15
   Glycerol-3-phosphate + Dodecanoyl-ACP → ACP + 1-dodecanoyl-sn-glycerol 3-phosphate  (cytosol)
   Genes: CBU_1239 and plsX

15. 1-tetradecanoyl-sn-glycerol 3-phosphate O-acyltransferase (n-C12:0) (rxn08083_c0), EC 2.3.1.51
   H+ + Dodecanoyl-ACP + 1-dodecanoyl-sn-glycerol 3-phosphate → ACP + 1,2-didodecanoyl-sn-glycerol 3-phosphate  (cytosol)
   Genes: CBU_0029

16. CDP-diacylglycerol synthetase (n-C12:0) (rxn08306_c0), EC 2.7.7.41
   CTP + 1,2-didodecanoyl-sn-glycerol 3-phosphate ⇌ PPi + H+ + CDP-1,2-didodecanoylglycerol  (cytosol)
   Genes: cdsA

17. Phosphatidylserine syntase (n-C12:0) (rxn09205_c0), EC 2.7.8.8
   L-Serine + CDP-1,2-didodecanoylglycerol → CMP + 2 H+ + phosphatidylserine didodecanoyl  (cytosol)
   Genes: pssA

18. Phosphatidylglycerol synthase (n-C12:0) (rxn09108_c0), EC 2.7.8.5
   Glycerol-3-phosphate + CDP-1,2-didodecanoylglycerol ⇌ CMP + Phosphatidylglycerophosphate didodecanoyl  (cytosol)
   Genes: pgsA

19. glycerol-3-phosphate acyltransferase (C14:0) (rxn08547_c0), EC 2.3.1.15
   Glycerol-3-phosphate + Myristoyl-ACP → ACP + 1-tetradecanoyl-sn-glycerol 3-phosphate  (cytosol)
   Genes: CBU_1239 and plsX

20. 1-tetradecanoyl-sn-glycerol 3-phosphate O-acyltransferase (n-C14:0) (rxn08084_c0), EC 2.3.1.51
   H+ + Myristoyl-ACP + 1-tetradecanoyl-sn-glycerol 3-phosphate → ACP + 1,2-ditetradecanoyl-sn-glycerol 3-phosphate  (cytosol)
   Genes: CBU_0029

21. CDP-diacylglycerol synthetase (n-C14:0) (rxn08307_c0), EC 2.7.7.41
   CTP + 1,2-ditetradecanoyl-sn-glycerol 3-phosphate ⇌ PPi + H+ + CDP-1,2-ditetradecanoylglycerol  (cytosol)
   Genes: cdsA

22. Phosphatidylserine syntase (n-C14:0) (rxn09206_c0), EC 2.7.8.8
   L-Serine + CDP-1,2-ditetradecanoylglycerol → CMP + 2 H+ + phosphatidylserine ditetradecanoyl  (cytosol)
   Genes: pssA

23. Phosphatidylglycerol synthase (n-C14:0) (rxn09109_c0), EC 2.7.8.5
   Glycerol-3-phosphate + CDP-1,2-ditetradecanoylglycerol ⇌ CMP + Phosphatidylglycerophosphate ditetradecanoyl  (cytosol)
   Genes: pgsA

24. glycerol-3-phosphate acyltransferase (C18:1) (rxn08552_c0), EC 2.3.1.15
   2 H+ + Glycerol-3-phosphate + Octadecenoyl-ACP → ACP + 1-octadec-11-enoyl-sn-glycerol 3-phosphate  (cytosol)
   Genes: CBU_1239 and plsX

25. 1-octadec-7-enoyl-sn-glycerol 3-phosphate O-acyltransferase (n-C18:1) (rxn08089_c0), EC 2.3.1.51
   H+ + Octadecenoyl-ACP + 1-octadec-11-enoyl-sn-glycerol 3-phosphate → ACP + 1,2-dioctadec-11-enoyl-sn-glycerol 3-phosphate  (cytosol)
   Genes: CBU_0029

26. CDP-diacylglycerol synthetase (n-C18:1) (rxn08312_c0), EC 2.7.7.41
   CTP + 1,2-dioctadec-11-enoyl-sn-glycerol 3-phosphate ⇌ PPi + H+ + CDP-1,2-dioctadec-11-enoylglycerol  (cytosol)
   Genes: cdsA

27. Phosphatidylserine syntase (n-C18:1) (rxn09211_c0), EC 2.7.8.8
   L-Serine + CDP-1,2-dioctadec-11-enoylglycerol → CMP + 2 H+ + phosphatidylserine dioctadec-11-enoyl  (cytosol)
   Genes: pssA

28. Phosphatidylglycerol synthase (n-C14:1) (rxn09110_c0), EC 2.7.8.5
   Glycerol-3-phosphate + CDP-1,2-ditetradec-7-enoylglycerol ⇌ CMP + Phosphatidylglycerophosphate ditetradec-7-enoyl  (cytosol)
   Genes: pgsA

29. glycerol-3-phosphate acyltransferase (C14:1) (rxn08548_c0), EC 2.3.1.15
   2 H+ + Glycerol-3-phosphate + Tetradecenoyl-ACP → ACP + 1-tetradec-7-enoyl-sn-glycerol 3-phosphate  (cytosol)
   Genes: CBU_1239 and plsX

30. 1-tetradec-7-enoyl-sn-glycerol 3-phosphate O-acyltransferase (n-C14:1) (rxn08085_c0), EC 2.3.1.51
   H+ + Tetradecenoyl-ACP + 1-tetradec-7-enoyl-sn-glycerol 3-phosphate → ACP + 1,2-ditetradec-7-enoyl-sn-glycerol 3-phosphate  (cytosol)
   Genes: CBU_0029

31. CDP-diacylglycerol synthetase (n-C14:1) (rxn08308_c0), EC 2.7.7.41
   CTP + 1,2-ditetradec-7-enoyl-sn-glycerol 3-phosphate ⇌ PPi + H+ + CDP-1,2-ditetradec-7-enoylglycerol  (cytosol)
   Genes: cdsA

32. Phosphatidylserine syntase (n-C14:1) (rxn09207_c0), EC 2.7.8.8
   L-Serine + CDP-1,2-ditetradec-7-enoylglycerol → CMP + 2 H+ + phosphatidylserine ditetradec-7-enoyl  (cytosol)
   Genes: pssA

33. glycerol-3-phosphate acyltransferase (C16:1) (rxn08550_c0), EC 2.3.1.15
   2 H+ + Glycerol-3-phosphate + Hexadecenoyl-ACP → ACP + 1-hexadec-9-enoyl-sn-glycerol 3-phosphate  (cytosol)
   Genes: CBU_1239 and plsX

34. 1-hexadec-7-enoyl-sn-glycerol 3-phosphate O-acyltransferase (n-C16:1) (rxn08087_c0), EC 2.3.1.51
   H+ + Hexadecenoyl-ACP + 1-hexadec-9-enoyl-sn-glycerol 3-phosphate → ACP + 1,2-dihexadec-9-enoyl-sn-glycerol 3-phosphate  (cytosol)
   Genes: CBU_0029

35. CDP-diacylglycerol synthetase (n-C16:1) (rxn08310_c0), EC 2.7.7.41
   CTP + 1,2-dihexadec-9-enoyl-sn-glycerol 3-phosphate ⇌ PPi + H+ + CDP-1,2-dihexadec-9-enoylglycerol  (cytosol)
   Genes: cdsA

36. Phosphatidylserine syntase (n-C16:1) (rxn09209_c0), EC 2.7.8.8
   L-Serine + CDP-1,2-dihexadec-9-enoylglycerol → CMP + 2 H+ + phosphatidylserine dihexadec-9-enoyl  (cytosol)
   Genes: pssA

37. Phosphatidylglycerol synthase (n-C16:1) (rxn09112_c0), EC 2.7.8.5
   Glycerol-3-phosphate + CDP-1,2-dihexadec-9-enoylglycerol ⇌ CMP + Phosphatidylglycerophosphate dihexadec-9-enoyl  (cytosol)
   Genes: pgsA

38. glycerol-3-phosphate acyltransferase (C16:0) (rxn08549_c0), EC 2.3.1.15
   2 H+ + Glycerol-3-phosphate + Palmitoyl-ACP → ACP + 1-hexadecanoyl-sn-glycerol 3-phosphate  (cytosol)
   Genes: CBU_1239 and plsX

39. 1-hexadecanoyl-sn-glycerol 3-phosphate O-acyltransferase (n-C16:0) (rxn08086_c0), EC 2.3.1.51
   H+ + Palmitoyl-ACP + 1-hexadecanoyl-sn-glycerol 3-phosphate → ACP + 1,2-dihexadecanoyl-sn-glycerol 3-phosphate  (cytosol)
   Genes: CBU_0029

40. CDP-diacylglycerol synthetase (n-C16:0) (rxn08309_c0), EC 2.7.7.41
   CTP + 1,2-dihexadecanoyl-sn-glycerol 3-phosphate ⇌ PPi + H+ + CDP-1,2-dihexadecanoylglycerol  (cytosol)
   Genes: cdsA

41. Phosphatidylserine syntase (n-C16:0) (rxn09208_c0), EC 2.7.8.8
   L-Serine + CDP-1,2-dihexadecanoylglycerol → CMP + 2 H+ + phosphatidylserine dihexadecanoyl  (cytosol)
   Genes: pssA

42. sn-Glycero-3-phosphocholine glycerophosphohydrolase (rxn00758_c0), EC 3.1.4.2, 3.1.4.46
   H2O + Glycerophosphocholine → H+ + Glycerol-3-phosphate + Choline  (cytosol)
   Genes: CBU_0642
   KEGG R01030

43. sn-Glycero-3-phosphoethanolamine glycerophosphohydrolase (rxn01073_c0), EC 3.1.4.2, 3.1.4.46
   H2O + Glycerophosphoethanolamine → H+ + Glycerol-3-phosphate + Aminoethanol  (cytosol)
   Genes: CBU_0642
   KEGG R01470